Carbon fixation in Arabidopsis thaliana
Subsystem of manualGapfilling (sysbiolux/ISB705MetabolicNetworkModeling), a genome-scale metabolic model of Arabidopsis thaliana. It holds 32 reactions and 68 genes.

1. malate oxidoreductase, putative (R00214_c)
   (S)-Malate_c + NAD+ → CO2_c + NADH + Pyruvate_c  (unknownCompartment3)
   Note: GENE_LIST:
Gene Name:
Enzyme Name: malate oxidoreductase, putative
EC: 1.1.1.38 4.1.1.3

2. phosphoenolpyruvate carboxylase, putative / PEP carboxylase, putative (PPC1) (R00345_c)
   CO2_c + H2O_c + Phosphoenolpyruvate_c ⇌ Orthophosphate_c + Oxaloacetate_c  (unknownCompartment3)
   Genes: PPC1 [AT1G53310] or PPC4 [AT1G68750] or PPC2 [AT2G42600] or PPC3 [AT3G14940]
   Note: GENE_LIST: AT1G53310 AT1G68750 AT2G42600 AT3G14940
Gene Name:
Enzyme Name: phosphoenolpyruvate carboxylase, putative / PEP carboxylase, putative (PPC1)
EC: 4.1.1.31

3. glyceraldehyde 3-phosphate dehydrogenase, chloroplast, putative / NADP-dependent glyceraldehydephosphate dehydrogenase, putative (R01061_c)
   (2R)-2-Hydroxy-3-(phosphonooxy)-propanal_c + NAD+ + Orthophosphate_c ⇌ 3-Phospho-D-glyceroyl phosphate + H+_c + NADH  (unknownCompartment3)
   Genes: GAPA-2 [AT1G12900] or GAPC2 [AT1G13440] or GAPCP-2 [AT1G16300] or GAPB [AT1G42970] or GAPCP-1 [AT1G79530] or GAPC1 [AT3G04120] or GAPA [AT3G26650]
   Note: GENE_LIST: AT1G12900 AT1G13440 AT1G16300 AT1G42970 AT1G79530 AT3G04120 AT3G26650
Gene Name:
Enzyme Name: glyceraldehyde 3-phosphate dehydrogenase A, chloroplast (GAPA) / NADP-dependent glyceraldehydephosphate dehydrogenase subunit A glyceraldehyde 3-phosphate dehydrogenase, chloroplast, putative / NADP-dependent glyceraldehydephosphate dehydrogenase, putative
EC: 1.2.1.12 1.2.1.13 1.2.1.59

4. phosphoglycerate kinase, putative (R01512_c)
   3-Phospho-D-glyceroyl phosphate + ADP_c ⇌ 3-Phospho-D-glycerate_c + ATP_c  (unknownCompartment3)
   Genes: AT1G56190 or PGK [AT1G79550] or PGK1 [AT3G12780]
   Note: GENE_LIST: AT1G56190 AT1G79550 AT3G12780
Gene Name:
Enzyme Name: phosphoglycerate kinase, putative
EC: 2.7.2.3

5. phosphoenolpyruvate carboxykinase [ATP], putative / PEP carboxykinase, putative / PEPCK, putative (R00341_c)
   ATP_c + Oxaloacetate_c → ADP_c + CO2_c + Phosphoenolpyruvate_c  (unknownCompartment3)
   Genes: PCK1 [AT4G37870] or PCK2 [AT5G65690]
   Note: GENE_LIST: AT4G37870 AT5G65690
Gene Name:
Enzyme Name: phosphoenolpyruvate carboxykinase [ATP], putative / PEP carboxykinase, putative / PEPCK, putative
EC: 4.1.1.49

6. pyruvate kinase, putative (R00200_c)
   ADP_c + Phosphoenolpyruvate_c → ATP_c + Pyruvate_c  (unknownCompartment3)
   Genes: PKp3 [AT1G32440] or AT3G04050 or AT3G25960 or AT3G49160 or AT3G52990 or AT3G55650 or AT3G55810 or AT4G26390 or AT5G08570 or PKP-BETA1 [AT5G52920] or AT5G56350 or AT5G63680
   Note: GENE_LIST: AT1G32440 AT3G04050 AT3G25960 AT3G49160 AT3G52990 AT3G55650 AT3G55810 AT4G26390 AT5G08570 AT5G52920 AT5G56350 AT5G63680
Gene Name:
Enzyme Name: pyruvate kinase, putative
EC: 2.7.1.40

7. alanine aminotransferase, putative (R00258_c)
   2-Oxoglutarate_c + L-Alanine_c ⇌ L-Glutamate_c + Pyruvate_c  (unknownCompartment3)
   Genes: AOAT2 [AT1G70580]
   Note: GENE_LIST: AT1G70580
Gene Name:
Enzyme Name: alanine aminotransferase, putative glutamate:glyoxylate aminotransferase 1 (GGT1)
EC: 2.6.1.2

8. aspartate aminotransferase, cytoplasmic isozyme 2 / transaminase A (ASP4) (R00355_c)
   L-Glutamate_c + Oxaloacetate_c ⇌ 2-Oxoglutarate_c + L-Aspartate_c  (unknownCompartment3)
   Genes: ASP4 [AT1G62800] or ASP1 [AT2G30970] or ASP5 [AT4G31990] or ASP3 [AT5G11520] or ASP2 [AT5G19550]
   Note: GENE_LIST: AT1G62800 AT2G30970 AT4G31990 AT5G11520 AT5G19550
Gene Name:
Enzyme Name: aspartate aminotransferase, cytoplasmic isozyme 2 / transaminase A (ASP4)
EC: 2.6.1.1

9. malate dehydrogenase, cytosolic, putative (R00342_c)
   (S)-Malate_c + NAD+ ⇌ H+_c + NADH + Oxaloacetate_c  (unknownCompartment3)
   Genes: c-NAD-MDH1 [AT1G04410] or mMDH1 [AT1G53240] or PMDH1 [AT2G22780] or mMDH2 [AT3G15020] or MDH [AT3G47520] or PMDH2 [AT5G09660] or c-NAD-MDH2 [AT5G43330] or c-NAD-MDH3 [AT5G56720] or AT5G58330
   Note: GENE_LIST: AT1G04410 AT1G53240 AT2G22780 AT3G15020 AT3G47520 AT5G09660 AT5G43330 AT5G56720 AT5G58330
Gene Name:
Enzyme Name: malate dehydrogenase, cytosolic, putative
EC: 1.1.1.37

10. malate dehydrogenase, glyoxysomal, putative (R00342_x)
   (S)-Malate_x + NAD+_x ⇌ H+_x + NADH_x + Oxaloacetate_x  (unknownCompartment8)
   Genes: c-NAD-MDH1 [AT1G04410] or mMDH1 [AT1G53240] or PMDH1 [AT2G22780] or mMDH2 [AT3G15020] or MDH [AT3G47520] or PMDH2 [AT5G09660] or c-NAD-MDH2 [AT5G43330] or c-NAD-MDH3 [AT5G56720] or AT5G58330
   Note: GENE_LIST: AT1G04410 AT1G53240 AT2G22780 AT3G15020 AT3G47520 AT5G09660 AT5G43330 AT5G56720 AT5G58330
Gene Name:
Enzyme Name: malate dehydrogenase, glyoxysomal, putative
EC: 1.1.1.37

11. triosephosphate isomerase, chloroplast, putative (R01015_c)
   (2R)-2-Hydroxy-3-(phosphonooxy)-propanal_c ⇌ Glycerone phosphate_c  (unknownCompartment3)
   Genes: TIM [AT2G21170] or TPI [AT3G55440]
   Note: GENE_LIST: AT2G21170 AT3G55440
Gene Name:
Enzyme Name: triosephosphate isomerase, chloroplast, putative triosephosphate isomerase, cytosolic, putative
EC: 5.3.1.1

12. fructose-bisphosphate aldolase, putative (R01070N_c)
   (2R)-2-Hydroxy-3-(phosphonooxy)-propanal_c + Glycerone phosphate_c ⇌ beta-D-Fructose 1,6-bisphosphate  (unknownCompartment3)
   Genes: PDE345 [AT2G01140] or FBA1 [AT2G21330] or FBA6 [AT2G36460] or FBA8 [AT3G52930] or FBA7 [AT4G26520] or FBA5 [AT4G26530] or FBA2 [AT4G38970] or FBA4 [AT5G03690]
   Note: GENE_LIST: AT2G01140 AT2G21330 AT2G36460 AT3G52930 AT4G26520 AT4G26530 AT4G38970 AT5G03690
Gene Name:
Enzyme Name: fructose-bisphosphate aldolase, putative
EC: 4.1.2.13

13. fructose-bisphosphate aldolase, putative (R01070N_p)
   beta-D-Fructose 1,6-bisphosphate ⇌ (2R)-2-Hydroxy-3-(phosphonooxy)-propanal_p + Glycerone phosphate_p  (unknownCompartment6)
   Genes: PDE345 [AT2G01140] or FBA1 [AT2G21330] or FBA6 [AT2G36460] or FBA8 [AT3G52930] or FBA7 [AT4G26520] or FBA5 [AT4G26530] or FBA2 [AT4G38970] or FBA4 [AT5G03690]
   Note: GENE_LIST: AT2G01140 AT2G21330 AT2G36460 AT3G52930 AT4G26520 AT4G26530 AT4G38970 AT5G03690
Gene Name:
Enzyme Name: fructose-bisphosphate aldolase, putative
EC: 4.1.2.13

14. triosephosphate isomerase, chloroplast, putative (R01015_p)
   Glycerone phosphate_p ⇌ (2R)-2-Hydroxy-3-(phosphonooxy)-propanal_p  (unknownCompartment6)
   Genes: TIM [AT2G21170] or TPI [AT3G55440]
   Note: GENE_LIST: AT2G21170 AT3G55440
Gene Name:
Enzyme Name: triosephosphate isomerase, chloroplast, putative
EC: 5.3.1.1

15. glyceraldehyde 3-phosphate dehydrogenase A, chloroplast (GAPA) / NADP-dependent glyceraldehydephosphate dehydrogenase subunit A (R01061_p)
   (2R)-2-Hydroxy-3-(phosphonooxy)-propanal_p + NAD+ + Orthophosphate_p ⇌ 3-Phospho-D-glyceroyl phosphate + H+_p + NADH  (unknownCompartment6)
   Genes: GAPA-2 [AT1G12900] or GAPC2 [AT1G13440] or GAPCP-2 [AT1G16300] or GAPB [AT1G42970] or GAPCP-1 [AT1G79530] or GAPC1 [AT3G04120]
   Note: GENE_LIST: AT1G12900 AT1G13440 AT1G16300 AT1G42970 AT1G79530 AT3G04120
Gene Name:
Enzyme Name: glyceraldehyde 3-phosphate dehydrogenase A, chloroplast (GAPA) / NADP-dependent glyceraldehydephosphate dehydrogenase subunit A
EC: 1.2.1.12 1.2.1.59

16. glyceraldehyde 3-phosphate dehydrogenase, chloroplast, putative / NADP-dependent glyceraldehydephosphate dehydrogenase, putative (R01063_p)
   3-Phospho-D-glyceroyl phosphate + H+_p + NADPH ⇌ (2R)-2-Hydroxy-3-(phosphonooxy)-propanal_p + NADP+ + Orthophosphate_p  (unknownCompartment6)
   Note: GENE_LIST:
Gene Name:
Enzyme Name: glyceraldehyde 3-phosphate dehydrogenase, chloroplast, putative / NADP-dependent glyceraldehydephosphate dehydrogenase, putative
EC: 1.2.1.59

17. transketolase, putative (R01641_p)
   (2R)-2-Hydroxy-3-(phosphonooxy)-propanal_p + D-Sedoheptulose 7-phosphate ⇌ D-Ribose 5-phosphate + D-Xylulose 5-phosphate  (unknownCompartment6)
   Genes: AT2G45290 or AT3G60750
   Note: GENE_LIST: AT2G45290 AT3G60750
Gene Name:
Enzyme Name: transketolase, putative
EC: 2.2.1.1

18. ribose 5-phosphate isomerase-related (R01056_p)
   D-Ribose 5-phosphate ⇌ D-Ribulose 5-phosphate  (unknownCompartment6)
   Genes: RSW10 [AT1G71100] or RPI2 [AT2G01290] or EMB3119 [AT3G04790]
   Note: GENE_LIST: AT1G71100 AT2G01290 AT3G04790
Gene Name:
Enzyme Name: ribose 5-phosphate isomerase-related
EC: 5.3.1.6

19. phosphoribulokinase (PRK) / phosphopentokinase (R01523_p)
   ATP_p + D-Ribulose 5-phosphate → ADP_p + D-Ribulose 1,5-bisphosphate  (unknownCompartment6)
   Genes: PRK [AT1G32060]
   Note: GENE_LIST: AT1G32060
Gene Name:
Enzyme Name: phosphoribulokinase (PRK) / phosphopentokinase
EC: 2.7.1.19

20. pyruvate kinase, putative (R00200_p)
   ADP_p + Phosphoenolpyruvate_p → ATP_p + Pyruvate_p  (unknownCompartment6)
   Genes: PKp3 [AT1G32440] or AT3G04050 or AT3G25960 or AT3G49160 or AT3G52990 or AT3G55650 or AT3G55810 or AT4G26390 or AT5G08570 or PKP-BETA1 [AT5G52920] or AT5G56350 or AT5G63680
   Note: GENE_LIST: AT1G32440 AT3G04050 AT3G25960 AT3G49160 AT3G52990 AT3G55650 AT3G55810 AT4G26390 AT5G08570 AT5G52920 AT5G56350 AT5G63680
Gene Name:
Enzyme Name: pyruvate kinase, putative
EC: 2.7.1.40

21. phosphoglycerate kinase, putative (R01512_p)
   3-Phospho-D-glyceroyl phosphate + ADP_p ⇌ 3-Phospho-D-glycerate_p + ATP_p  (unknownCompartment6)
   Genes: AT1G56190 or PGK [AT1G79550] or PGK1 [AT3G12780]
   Note: GENE_LIST: AT1G56190 AT1G79550 AT3G12780
Gene Name:
Enzyme Name: phosphoglycerate kinase, putative
EC: 2.7.2.3

22. ribulose bisphosphate carboxylase small chain 1A / RuBisCO small subunit 1A (RBCS-1A) (ATS1A) (R00024_p)
   CO2_p + D-Ribulose 1,5-bisphosphate + H2O_p → 2 3-Phospho-D-glycerate_p  (unknownCompartment6)
   Genes: rbcL [ARTHCP030] or RBCS1A [AT1G67090] or RBCS3B [AT5G38410] or RBCS2B [AT5G38420] or RBCS1B [AT5G38430]
   Note: GENE_LIST: ARTHCP030 AT1G67090 AT5G38410 AT5G38420 AT5G38430
Gene Name:
Enzyme Name: ribulose bisphosphate carboxylase small chain 1A / RuBisCO small subunit 1A (RBCS-1A) (ATS1A)
EC: 4.1.1.39

23. ribulose-phosphate 3-epimerase, cytosolic, putative / pentose-5-phosphate 3-epimerase, putative (R01529_p)
   D-Xylulose 5-phosphate ⇌ D-Ribulose 5-phosphate  (unknownCompartment6)
   Genes: AT1G63290 or AT3G01850 or RPE [AT5G61410]
   Note: GENE_LIST: AT1G63290 AT3G01850 AT5G61410
Gene Name:
Enzyme Name: ribulose-phosphate 3-epimerase, cytosolic, putative / pentose-5-phosphate 3-epimerase, putative
EC: 5.1.3.1

24. malate dehydrogenase [NAD], chloroplast (MDH) (R00342_p)
   H+_p + NADH + Oxaloacetate_p ⇌ (S)-Malate_p + NAD+  (unknownCompartment6)
   Genes: c-NAD-MDH1 [AT1G04410] or mMDH1 [AT1G53240] or PMDH1 [AT2G22780] or mMDH2 [AT3G15020] or MDH [AT3G47520] or PMDH2 [AT5G09660] or c-NAD-MDH2 [AT5G43330] or c-NAD-MDH3 [AT5G56720] or AT5G58330
   Note: GENE_LIST: AT1G04410 AT1G53240 AT2G22780 AT3G15020 AT3G47520 AT5G09660 AT5G43330 AT5G56720 AT5G58330
Gene Name:
Enzyme Name: malate dehydrogenase [NAD], chloroplast (MDH)
EC: 1.1.1.37

25. malate oxidoreductase, putative (R00216_p)
   (S)-Malate_p + NADP+ → CO2_p + NADPH + Pyruvate_p  (unknownCompartment6)
   Genes: NAD-ME2 [AT4G00570]
   Note: GENE_LIST: AT4G00570
Gene Name:
Enzyme Name: malate oxidoreductase, putative
EC: 1.1.1.38 1.1.1.39 4.1.1.3

26. malate dehydrogenase [NADP], chloroplast, putative (R00343_p)
   (S)-Malate_p + NADP+ ⇌ H+_p + NADPH + Oxaloacetate_p  (unknownCompartment6)
   Note: GENE_LIST:
Gene Name:
Enzyme Name: malate dehydrogenase [NADP], chloroplast, putative
EC: 1.1.1.82

27. transketolase, putative (R01641_c)
   (2R)-2-Hydroxy-3-(phosphonooxy)-propanal_c + D-Sedoheptulose 7-phosphate ⇌ D-Ribose 5-phosphate + D-Xylulose 5-phosphate  (unknownCompartment3)
   Genes: AT2G45290 or AT3G60750
   Note: GENE_LIST: AT2G45290 AT3G60750
Gene Name:
Enzyme Name: transketolase, putative
EC: 2.2.1.1

28. ribose 5-phosphate isomerase-related (R01056_c)
   D-Ribulose 5-phosphate ⇌ D-Ribose 5-phosphate  (unknownCompartment3)
   Genes: RSW10 [AT1G71100] or RPI2 [AT2G01290] or EMB3119 [AT3G04790]
   Note: GENE_LIST: AT1G71100 AT2G01290 AT3G04790
Gene Name:
Enzyme Name: expressed protein ribose 5-phosphate isomerase-related
EC: 5.3.1.6

29. ribulose-phosphate 3-epimerase, cytosolic, putative / pentose-5-phosphate 3-epimerase, putative (R01529_c)
   D-Xylulose 5-phosphate ⇌ D-Ribulose 5-phosphate  (unknownCompartment3)
   Genes: AT1G63290 or AT3G01850 or RPE [AT5G61410]
   Note: GENE_LIST: AT1G63290 AT3G01850 AT5G61410
Gene Name:
Enzyme Name: ribulose-5-phosphate-3-epimerase ribulose-phosphate 3-epimerase, cytosolic, putative / pentose-5-phosphate 3-epimerase, putative
EC: 5.1.3.1

30. malate dehydrogenase [NAD], mitochondrial (R00342_m)
   (S)-Malate_m + NAD+ ⇌ H+_m + NADH + Oxaloacetate_m  (unknownCompartment5)
   Genes: c-NAD-MDH1 [AT1G04410] or mMDH1 [AT1G53240] or PMDH1 [AT2G22780] or mMDH2 [AT3G15020] or MDH [AT3G47520] or PMDH2 [AT5G09660] or c-NAD-MDH2 [AT5G43330] or c-NAD-MDH3 [AT5G56720] or AT5G58330
   Note: GENE_LIST: AT1G04410 AT1G53240 AT2G22780 AT3G15020 AT3G47520 AT5G09660 AT5G43330 AT5G56720 AT5G58330
Gene Name:
Enzyme Name: malate dehydrogenase [NAD], mitochondrial malate dehydrogenase, cytosolic, putative
EC: 1.1.1.37

31. malate dehydrogenase [NADP], chloroplast, putative (R00343_m)
   H+_m + NADPH + Oxaloacetate_m ⇌ (S)-Malate_m + NADP+  (unknownCompartment5)
   Note: GENE_LIST:
Gene Name:
Enzyme Name: malate dehydrogenase [NADP], chloroplast, putative
EC: 1.1.1.82

32. aspartate aminotransferase, mitochondrial / transaminase A (ASP1) (R00355_m)
   L-Glutamate_m + Oxaloacetate_m ⇌ 2-Oxoglutarate_m + L-Aspartate_m  (unknownCompartment5)
   Genes: ASP4 [AT1G62800] or ASP1 [AT2G30970] or ASP5 [AT4G31990] or ASP3 [AT5G11520] or ASP2 [AT5G19550]
   Note: GENE_LIST: AT1G62800 AT2G30970 AT4G31990 AT5G11520 AT5G19550
Gene Name:
Enzyme Name: aspartate aminotransferase, mitochondrial / transaminase A (ASP1)
EC: 2.6.1.1